Phenylpropanoid biosynthesis in Thioalkalimicrobium cyclicum (strain DSM 14477 / JCM 11371 / ALM1)
Subsystem of Path2Models BMID000000141408, a genome-scale metabolic model of Thioalkalimicrobium cyclicum (strain DSM 14477 / JCM 11371 / ALM1). It holds 3 reactions and 1 gene.
The model assigns no subsystems; reactions are grouped by the KEGG pathway of their KEGG reaction, so a group may be only a fragment of its pathway. Arrows are two-way because the pipeline did not curate directions.

- 4-hydroxycinnamyl alcohol <=> p-hydroxyphenyl lignin in the intracellular. Donor:hydrogen-peroxide oxidoreductase (EC 1.11.1.21, 1.11.1.7), encoded by Thicy_0354.
- coniferol <=> guaiacyl lignin in the intracellular. Donor:hydrogen-peroxide oxidoreductase (EC 1.11.1.21, 1.11.1.7), encoded by Thicy_0354.
- sinapyl alcohol <=> syringal lignin in the intracellular. Donor:hydrogen-peroxide oxidoreductase (EC 1.11.1.21, 1.11.1.7), encoded by Thicy_0354.